One subsystem of 38289.55 (emmamglass/PATHGENN), a genome-scale metabolic model of Corynebacterium jeikeium: 5 reactions and 5 genes.
The model file names no subsystems; reactions are grouped by the subsystem or pathway that their identifiers have in BiGG, VMH, KEGG or MetaCyc, so a group may be only a fragment of its pathway.
Identifiers like ret:RHE_CH00460 are KEGG genes, often of other species, which seem to stand in for this genome's matching genes.

1. 3,4-Dihydroxyphenylglycolaldehyde Reductase, EC 1.1.1.1
   3,4-Dihydroxymandelaldehyde + NADH + H+ ⇌ 3,4-Dihydroxyphenylethyleneglycol + NAD  (cytosol)
   Genes: ret:RHE_CH00460 or nzo:SAMEA4504057_0298

2. 3,4-Dihydroxy-L-Phenylalanine:Oxygen 4,5-Oxidoreductase (Recyclizing), EC 1.13.11.-, 1.13.11.29
   L-Dopa + O2 → 4-(L-Alanin-3-yl)-2-hydroxy-cis,cis-muconate 6-semialdehyde + H+  (cytosol)
   Genes: mtv:RVBD_0781

3. 3-Fumarylpyruvate Fumarylhydrolase, EC 3.7.1.-, 3.7.1.20, 3.7.1.5
   3-Fumarylpyruvate + H2O → Pyruvate + H+ + Fumarate  (cytosol)
   Genes: coa:DR71_1030

4. 5-Oxopent-3-ene-1,2,5-tricarboxylate carboxy-lyase, EC 4.1.1.68
   5-Carboxy-2-oxohept-3-enedioate + H+ → 2-Hydroxyhepta-2,4-dienedioate + CO2  (cytosol)
   Genes: sti:Sthe_2803

5. rxn02885, EC 5.3.2.M1, 5.3.3.-
   2-Oxohept-3-enedioate ⇌ 2-Hydroxyhepta-2,4-dienedioate  (cytosol)
   Genes: sti:Sthe_2803

Genes: ret:RHE_CH00460, nzo:SAMEA4504057_0298, mtv:RVBD_0781, coa:DR71_1030, sti:Sthe_2803

Subsystem: Tyrosine metabolism